SRR9219985.asm1 (Gibbons-Lab/2021_microbiome_course_data): Nicotinate and nicotinamide metabolism
Organism: an organism or community that the file does not name
3 reactions and 2 genes.
The model file names no subsystems; reactions are grouped by the subsystem or pathway that their identifiers have in BiGG, VMH, KEGG or MetaCyc, so a group may be only a fragment of its pathway.

- L-Aspartate + Nicotinamide adenine dinucleotide -> 2 H+ + Iminoaspartate + Nicotinamide adenine dinucleotide - reduced in the cytosol. L-aspartate oxidase (EC 1.4.1.21), encoded by k141_260_71.
- L-Aspartate + Nicotinamide adenine dinucleotide phosphate -> 2 H+ + Iminoaspartate + Nicotinamide adenine dinucleotide phosphate - reduced in the cytosol. L-aspartate oxidase (EC 1.4.1.21), encoded by k141_260_71.
- H+ + Nicotinate + 5-Phospho-alpha-D-ribose 1-diphosphate <-> Nicotinate D-ribonucleotide + Diphosphate in the cytosol. NAPRTase (rev) (EC 2.4.2.11), encoded by k141_0_23.

Genes: k141_260_71, k141_0_23